Lipopolysaccharide Biosynthesis / Recycling in Escherichia coli (genome 562.13772)
Subsystem of BiGGr 562_13772, a genome-scale metabolic model of Escherichia coli (genome 562.13772). It holds 22 reactions and 23 genes.
The model file names no subsystems; reactions are grouped by the subsystem or pathway that their identifiers have in BiGG, VMH, KEGG or MetaCyc, so a group may be only a fragment of its pathway.

1. Tetraacyldisaccharide 4'kinase, EC 2.7.1.130
   ATP(4-) + 2,3,2',3'-tetrakis(3-hydroxytetradecanoyl)-alpha-D-glucosaminyl-1,6-beta-D-glucosamine 1-phosphate(2-) => ADP(3-) + hydron + lipid IVA(4-)  (cytosol)
   Genes: CBFPGKDP_00717

2. D-glycero-D-manno-hepose 1-phosphate adenyltransferase, EC 2.7.7.70
   ATP(4-) + D-glycero-beta-D-manno-heptose 1-phosphate(2-) + hydron => ADP-D-glycero-beta-D-manno-heptose(2-) + diphosphate(3-)  (cytosol)
   Genes: CBFPGKDP_03190

3. ADP-D-glycero-D-manno-heptose epimerase, EC 5.1.3.20
   ADP-D-glycero-beta-D-manno-heptose(2-) => ADP-L-glycero-beta-D-manno-heptose(2-)  (cytosol)
   Genes: CBFPGKDP_03761

4. heptosyltransferase I (LPS core synthesis), EC 2.4
   ADP-L-glycero-beta-D-manno-heptose(2-) + (Kdo)2-lipid A(6-) (E. coli) => ADP(3-) + hydron + heptosyl-(KDO)2-lipid A(6-)  (cytosol)
   Genes: CBFPGKDP_03763

5. 3-deoxy-D-manno-octulosonic acid transferase, EC 2.4.99.12
   CMP-3-deoxy-beta-D-manno-octulosonate(2-) + lipid IVA(4-) => cytidine 5'-monophosphate(2-) + hydron + (KDO)-lipid IVA(5-)  (cytosol)
   Genes: CBFPGKDP_03772

6. 3-deoxy-D-manno-octulosonic acid transferase, EC 2.4.99.13
   CMP-3-deoxy-beta-D-manno-octulosonate(2-) + (KDO)-lipid IVA(5-) => cytidine 5'-monophosphate(2-) + hydron + (KDO)2-lipid IVA(6-)  (cytosol)
   Genes: CBFPGKDP_03772

7. sedoheptulose 7-phosphate isomerase, EC 5.3.1.28
   sedoheptulose 7-phosphate(2-) => D-glycero-D-manno-heptose 7-phosphate(2-)  (cytosol)
   Genes: CBFPGKDP_00015

8. D-glycero-D-manno-heptose 7-phosphate kinase
   ATP(4-) + D-glycero-D-manno-heptose 7-phosphate(2-) => ADP(3-) + D-glycero-beta-D-manno-heptose 1,7-bisphosphate(4-) + hydron  (cytosol)
   Genes: CBFPGKDP_03190

9. D-glycero-D-manno-heptose 1,7-bisphosphate phosphatase
   D-glycero-beta-D-manno-heptose 1,7-bisphosphate(4-) + H2O => D-glycero-beta-D-manno-heptose 1-phosphate(2-) + phosphate  (cytosol)
   Genes: CBFPGKDP_04828

10. 3-deoxy -D-manno-octulosonic -acid 8-phosphate synthase, EC 2.5.1.55
   aldehydo-D-arabinose 5-phosphate(2-) + H2O + phosphonatoenolpyruvate => 3-deoxy-alpha-D-manno-2-octulosonate-8-phosphate(3-) + phosphate  (cytosol)
   Genes: CBFPGKDP_01127

11. 3-deoxy-manno-octulosonate-8-phosphatase, EC 3.1.3.45
   H2O + 3-deoxy-alpha-D-manno-2-octulosonate-8-phosphate(3-) => 3-deoxy-alpha-D-manno-oct-2-ulosonate + phosphate  (cytosol)
   Genes: CBFPGKDP_03337

12. 3-deoxy-manno-octulosonate cytidylyltransferase, EC 2.7.7.38
   CTP(4-) + 3-deoxy-alpha-D-manno-oct-2-ulosonate => CMP-3-deoxy-beta-D-manno-octulosonate(2-) + diphosphate(3-)  (cytosol)
   Genes: CBFPGKDP_00720

13. UDP-3-O-acetylglucosamine deacetylase, EC 3.5.1.108
   H2O + UDP-3-O-[(3R)-3-hydroxytetradecanoyl]-N-acetylglucosamine(2-) => acetate + UDP-3-O-[(3R)-3-hydroxytetradecanoyl]-alpha-D-glucosamine(1-)  (cytosol)
   Genes: CBFPGKDP_04724

14. lipid A transport via ABC system (periplasm)
   ATP(4-) [cytosol] + H2O [cytosol] + (Kdo)2-lipid A(6-) (E. coli) [cytosol] => ADP(3-) [cytosol] + hydron [cytosol] + (Kdo)2-lipid A(6-) (E. coli) [periplasm] + phosphate [cytosol]
   Genes: CBFPGKDP_00716

15. lipid A transport via ABC system (periplasm to extracellular)
   ATP(4-) [cytosol] + H2O [cytosol] + (Kdo)2-lipid A(6-) (E. coli) [periplasm] => ADP(3-) [cytosol] + hydron [cytosol] + (Kdo)2-lipid A(6-) (E. coli) [extracellular space] + phosphate [cytosol]
   Genes: CBFPGKDP_04488 and CBFPGKDP_04487 and CBFPGKDP_03338 and CBFPGKDP_03340 and CBFPGKDP_03339 and CBFPGKDP_04685 and CBFPGKDP_00444

16. enterobacterial common antigen transferase (flippase, cytoplasm to periplasm)
   alpha-D-FucNAc4-(1->4)-beta-D-ManNAcA-(1->4)-D-GlcNAc-undecaprenyl diphosphate(3-) [cytosol] => alpha-D-FucNAc4-(1->4)-beta-D-ManNAcA-(1->4)-D-GlcNAc-undecaprenyl diphosphate(3-) [periplasm]
   Genes: CBFPGKDP_04000

17. UDP-glucuronate C-4'' decarboxylase, EC 1.1.1.305
   NAD(1-) + UDP-alpha-D-glucuronate(3-) => CO2 + NADH(2-) + UDP-beta-L-threo-pentopyranos-4-ulose(2-)  (cytosol)
   Genes: CBFPGKDP_02208

18. UDP-4''-ketopentose:UDP-4-amino-4-deoxy-L-arabinose aminotransferase, EC 2.6.1.87
   L-glutamate(1-) + UDP-beta-L-threo-pentopyranos-4-ulose(2-) <=> 2-oxoglutarate(2-) + UDP-4-amino-4-deoxy-beta-L-arabinopyranose(1-)  (cytosol)
   Genes: CBFPGKDP_02206

19. UDP-L-Ara4N formyltransferase, EC 2.1.2.13
   (6R)-10-formyltetrahydrofolate(2-) + UDP-4-amino-4-deoxy-beta-L-arabinopyranose(1-) => hydron + (6S)-5,6,7,8-tetrahydrofolate(2-) + UDP-4-deoxy-4-formamido-beta-L-arabinopyranose(2-)  (cytosol)
   Genes: CBFPGKDP_02208

20. undecaprenyl phosphate transport (cytoplasm to periplasm)
   ditrans,polycis-undecaprenyl phosphate(2-) [periplasm] => ditrans,polycis-undecaprenyl phosphate(2-) [cytosol]

21. KDO(2)-lipid IV A transport via ABC system (periplasm to extracellular)
   ATP(4-) [cytosol] + H2O [cytosol] + (KDO)2-lipid IVA(6-) [periplasm] => ADP(3-) [cytosol] + hydron [cytosol] + (KDO)2-lipid IVA(6-) [extracellular space] + phosphate [cytosol]
   Genes: CBFPGKDP_04488 and CBFPGKDP_04487 and CBFPGKDP_03338 and CBFPGKDP_03340 and CBFPGKDP_03339 and CBFPGKDP_04685 and CBFPGKDP_00444

22. 3-hydroxybenzoyl-CoA thioesterase
   3-hydroxybenzoyl-CoA(4-) + H2O => 3-hydroxybenzoic acid + coenzyme A(4-)  (cytosol)
   Genes: CBFPGKDP_00400